Organism: Homo sapiens

Associated metabolites:
PA(10:0/a-15:0); PA(10:0/a-17:0); PA(10:0/a-21:0); PA(10:0/a-25:0); PA(10:0/i-12:0); PA(10:0/i-13:0); PA(10:0/i-14:0); PA(10:0/i-15:0); PA(10:0/i-16:0); PA(10:0/i-17:0); PA(10:0/i-18:0); PA(10:0/i-19:0); PA(10:0/i-20:0); PA(10:0/i-21:0); PA(10:0/i-22:0); PA(10:0/i-24:0); PA(10:0/LTE4); PA(10:0/PGD1); PA(10:0/PGD2); PA(10:0/PGE1); PA(10:0/PGE2); PA(10:0/PGF1alpha); PA(10:0/PGF2alpha); PA(10:0/PGJ2); PA(10:0/TXB2); PA(12:0/18:1(12Z)-2OH(9,10)); PA(12:0/18:1(12Z)-O(9S,10R)); PA(12:0/18:1(9Z)-O(12,13)); PA(12:0/18:2(10E,12Z)+=O(9)); PA(12:0/18:2(9Z,11E)+=O(13)); PA(12:0/18:3(10,12,15)-OH(9)); PA(12:0/18:3(9,11,15)-OH(13)); PA(12:0/20:3(5Z,8Z,11Z)-O(14R,15S)); PA(12:0/20:3(5Z,8Z,14Z)-O(11S,12R)); PA(12:0/20:3(6,8,11)-OH(5)); PA(12:0/20:3(8Z,11Z,14Z)-2OH(5,6)); PA(12:0/20:3(8Z,11Z,14Z)-O(5,6)); PA(12:0/20:4(5E,8Z,12Z,14Z)-OH(11R)); PA(12:0/20:4(5Z,7E,11Z,14Z)-OH(9)); PA(12:0/20:4(5Z,8Z,10E,14Z)-OH(12S)); PA(12:0/20:4(5Z,8Z,11Z,13E)+=O(15)); PA(12:0/20:4(5Z,8Z,11Z,13E)-OH(15S)); PA(12:0/20:4(5Z,8Z,11Z,14Z)-OH(16R)); PA(12:0/20:4(5Z,8Z,11Z,14Z)-OH(17)); PA(12:0/20:4(5Z,8Z,11Z,14Z)-OH(18R)); PA(12:0/20:4(5Z,8Z,11Z,14Z)-OH(19S)); PA(12:0/20:4(5Z,8Z,11Z,14Z)-OH(20)); PA(12:0/20:4(6E,8Z,11Z,13E)-2OH(5S,15S)); PA(12:0/20:4(6E,8Z,11Z,14Z)+=O(5)); PA(12:0/20:4(6E,8Z,11Z,14Z)-OH(5S)); PA(12:0/20:4(6Z,8E,10E,14Z)-2OH(5S,12R)); PA(12:0/20:4(7E,9E,11Z,13E)-3OH(5S,6R,15S)); PA(12:0/20:4(8Z,11Z,14Z,17Z)-2OH(5S,6R)); PA(12:0/20:5(5Z,8Z,10E,14Z,17Z)-OH(12)); PA(12:0/20:5(5Z,8Z,11Z,14Z,16E)-OH(18)); PA(12:0/20:5(5Z,8Z,11Z,14Z,16E)-OH(18R)); PA(12:0/20:5(6E,8Z,11Z,14Z,17Z)-OH(5)); PA(12:0/20:5(7Z,9Z,11E,13E,17Z)-3OH(5,6,15)); PA(12:0/22:5(4Z,7Z,10Z,13Z,19Z)-O(16,17)); PA(12:0/22:6(4Z,7Z,10Z,12E,16Z,19Z)-OH(14)); PA(12:0/22:6(4Z,7Z,10Z,13E,15E,19Z)-OH(17)); PA(12:0/22:6(4Z,7Z,11E,13Z,15E,19Z)-2OH(10S,17)); PA(12:0/22:6(4Z,8Z,10Z,13Z,16Z,19Z)-OH(7)); PA(12:0/22:6(5Z,7Z,10Z,13Z,16Z,19Z)-OH(4)); PA(12:0/22:6(5Z,8E,10Z,13Z,15E,19Z)-2OH(7S, 17S)); PA(12:0/5-iso PGF2VI); PA(12:0/6 keto-PGF1alpha); PA(12:0/LTE4); PA(12:0/PGD1); PA(12:0/PGD2); PA(12:0/PGE1); PA(12:0/PGE2); PA(12:0/PGF1alpha); PA(12:0/PGF2alpha); PA(12:0/PGJ2); PA(12:0/TXB2); PA(13:0/18:1(12Z)-2OH(9,10)); PA(13:0/18:1(12Z)-O(9S,10R)); PA(13:0/18:1(9Z)-O(12,13)); PA(13:0/18:2(10E,12Z)+=O(9)); PA(13:0/18:2(9Z,11E)+=O(13)); PA(13:0/18:3(10,12,15)-OH(9)); PA(13:0/18:3(9,11,15)-OH(13)); PA(13:0/20:3(5Z,11Z,14Z)-O(8,9)); PA(13:0/20:3(5Z,8Z,11Z)-O(14R,15S)); PA(13:0/20:3(5Z,8Z,14Z)-O(11S,12R)); PA(13:0/20:3(6,8,11)-OH(5)); PA(13:0/20:3(8Z,11Z,14Z)-2OH(5,6)); PA(13:0/20:3(8Z,11Z,14Z)-O(5,6)); PA(13:0/20:4(5E,8Z,12Z,14Z)-OH(11R)); PA(13:0/20:4(5Z,7E,11Z,14Z)-OH(9)); PA(13:0/20:4(5Z,8Z,10E,14Z)-OH(12S)); PA(13:0/20:4(5Z,8Z,11Z,13E)+=O(15)); PA(13:0/20:4(5Z,8Z,11Z,13E)-OH(15S)); PA(13:0/20:4(5Z,8Z,11Z,14Z)-OH(16R)); PA(13:0/20:4(5Z,8Z,11Z,14Z)-OH(17)); PA(13:0/20:4(5Z,8Z,11Z,14Z)-OH(18R)); PA(13:0/20:4(5Z,8Z,11Z,14Z)-OH(19S)); PA(13:0/20:4(5Z,8Z,11Z,14Z)-OH(20)); PA(13:0/20:4(6E,8Z,11Z,13E)-2OH(5S,15S)); PA(13:0/20:4(6E,8Z,11Z,14Z)+=O(5)); PA(13:0/20:4(6E,8Z,11Z,14Z)-OH(5S)); PA(13:0/20:4(6Z,8E,10E,14Z)-2OH(5S,12R)); PA(13:0/20:4(7E,9E,11Z,13E)-3OH(5S,6R,15S)); PA(13:0/20:4(8Z,11Z,14Z,17Z)-2OH(5S,6R)); PA(13:0/20:5(5Z,8Z,10E,14Z,17Z)-OH(12)); PA(13:0/20:5(5Z,8Z,11Z,14Z,16E)-OH(18)); PA(13:0/20:5(5Z,8Z,11Z,14Z,16E)-OH(18R)); PA(13:0/20:5(6E,8Z,11Z,14Z,17Z)-OH(5)); PA(13:0/20:5(7Z,9Z,11E,13E,17Z)-3OH(5,6,15)); PA(13:0/22:5(4Z,7Z,10Z,13Z,19Z)-O(16,17)); PA(13:0/22:6(4Z,7Z,10Z,12E,16Z,19Z)-OH(14)); PA(13:0/22:6(4Z,7Z,10Z,13E,15E,19Z)-OH(17)); PA(13:0/22:6(4Z,7Z,11E,13Z,15E,19Z)-2OH(10S,17)); PA(13:0/22:6(4Z,8Z,10Z,13Z,16Z,19Z)-OH(7)); PA(13:0/22:6(5Z,7Z,10Z,13Z,16Z,19Z)-OH(4)); PA(13:0/22:6(5Z,8E,10Z,13Z,15E,19Z)-2OH(7S, 17S)); PA(13:0/5-iso PGF2VI); PA(13:0/6 keto-PGF1alpha); PA(13:0/LTE4); PA(13:0/PGD1); PA(13:0/PGD2); PA(13:0/PGE1); PA(13:0/PGE2); PA(13:0/PGF1alpha); PA(13:0/PGF2alpha); PA(13:0/PGJ2); PA(13:0/TXB2); PA(14:0/18:1(12Z)-2OH(9,10)); PA(14:0/18:1(12Z)-O(9S,10R)); PA(14:0/18:1(9Z)-O(12,13)); PA(14:0/18:2(10E,12Z)+=O(9)); PA(14:0/18:2(9Z,11E)+=O(13)); PA(14:0/18:2(9Z,12Z)); PA(14:0/18:3(10,12,15)-OH(9)); PA(14:0/18:3(6Z,9Z,12Z)); PA(14:0/18:3(9,11,15)-OH(13)); PA(14:0/18:3(9Z,12Z,15Z)); PA(14:0/18:4(6Z,9Z,12Z,15Z)); PA(14:0/20:0); PA(14:0/20:2(11Z,14Z)); PA(14:0/20:3(5Z,11Z,14Z)-O(8,9)); PA(14:0/20:3(5Z,8Z,11Z)); PA(14:0/20:3(5Z,8Z,11Z)-O(14R,15S)); PA(14:0/20:3(5Z,8Z,14Z)-O(11S,12R)); PA(14:0/20:3(6,8,11)-OH(5)); PA(14:0/20:3(8Z,11Z,14Z)); PA(14:0/20:3(8Z,11Z,14Z)-2OH(5,6)); PA(14:0/20:3(8Z,11Z,14Z)-O(5,6)); PA(14:0/20:4(5E,8Z,12Z,14Z)-OH(11R)); PA(14:0/20:4(5Z,7E,11Z,14Z)-OH(9)); PA(14:0/20:4(5Z,8Z,10E,14Z)-OH(12S)); PA(14:0/20:4(5Z,8Z,11Z,13E)+=O(15)); PA(14:0/20:4(5Z,8Z,11Z,13E)-OH(15S)); PA(14:0/20:4(5Z,8Z,11Z,14Z)); PA(14:0/20:4(5Z,8Z,11Z,14Z)-OH(16R)); PA(14:0/20:4(5Z,8Z,11Z,14Z)-OH(17)); PA(14:0/20:4(5Z,8Z,11Z,14Z)-OH(18R)); PA(14:0/20:4(5Z,8Z,11Z,14Z)-OH(19S)); PA(14:0/20:4(5Z,8Z,11Z,14Z)-OH(20)); PA(14:0/20:4(6E,8Z,11Z,13E)-2OH(5S,15S)); PA(14:0/20:4(6E,8Z,11Z,14Z)+=O(5)); PA(14:0/20:4(6E,8Z,11Z,14Z)-OH(5S)); PA(14:0/20:4(6Z,8E,10E,14Z)-2OH(5S,12R)); PA(14:0/20:4(7E,9E,11Z,13E)-3OH(5S,6R,15S)); PA(14:0/20:4(8Z,11Z,14Z,17Z)); PA(14:0/20:4(8Z,11Z,14Z,17Z)-2OH(5S,6R)); PA(14:0/20:5(5Z,8Z,10E,14Z,17Z)-OH(12)); PA(14:0/20:5(5Z,8Z,11Z,14Z,16E)-OH(18)); PA(14:0/20:5(5Z,8Z,11Z,14Z,16E)-OH(18R)); PA(14:0/20:5(5Z,8Z,11Z,14Z,17Z)); PA(14:0/20:5(6E,8Z,11Z,14Z,17Z)-OH(5)); PA(14:0/20:5(7Z,9Z,11E,13E,17Z)-3OH(5,6,15)); PA(14:0/22:0); PA(14:0/22:1(13Z)); PA(14:0/22:2(13Z,16Z)); PA(14:0/22:4(7Z,10Z,13Z,16Z)); PA(14:0/22:5(4Z,7Z,10Z,13Z,16Z)); PA(14:0/22:5(4Z,7Z,10Z,13Z,19Z)-O(16,17)); PA(14:0/22:5(7Z,10Z,13Z,16Z,19Z)); PA(14:0/22:6(4Z,7Z,10Z,12E,16Z,19Z)-OH(14)); PA(14:0/22:6(4Z,7Z,10Z,13E,15E,19Z)-OH(17)); PA(14:0/22:6(4Z,7Z,10Z,13Z,16Z,19Z)); PA(14:0/22:6(4Z,7Z,11E,13Z,15E,19Z)-2OH(10S,17)); PA(14:0/22:6(4Z,8Z,10Z,13Z,16Z,19Z)-OH(7)); PA(14:0/22:6(5Z,7Z,10Z,13Z,16Z,19Z)-OH(4)); PA(14:0/22:6(5Z,8E,10Z,13Z,15E,19Z)-2OH(7S, 17S)); PA(14:0/24:0); PA(14:0/24:1(15Z)); PA(14:0/5-iso PGF2VI); PA(14:0/6 keto-PGF1alpha); PA(14:0/LTE4); PA(14:0/PGD1); PA(14:0/PGD2); PA(14:0/PGE1); PA(14:0/PGE2); PA(14:0/PGF1alpha); PA(14:0/PGF2alpha); PA(14:0/PGJ2); PA(14:0/TXB2); PA(14:1(9Z)/14:0); PA(14:1(9Z)/18:1(12Z)-2OH(9,10)); PA(14:1(9Z)/18:1(12Z)-O(9S,10R)); PA(14:1(9Z)/18:1(9Z)-O(12,13)); PA(14:1(9Z)/18:2(10E,12Z)+=O(9)); PA(14:1(9Z)/18:2(9Z,11E)+=O(13)); PA(14:1(9Z)/18:2(9Z,12Z)); PA(14:1(9Z)/18:3(10,12,15)-OH(9)); PA(14:1(9Z)/18:3(6Z,9Z,12Z)); PA(14:1(9Z)/18:3(9,11,15)-OH(13)); PA(14:1(9Z)/18:3(9Z,12Z,15Z)); PA(14:1(9Z)/18:4(6Z,9Z,12Z,15Z)); PA(14:1(9Z)/20:2(11Z,14Z)); PA(14:1(9Z)/20:3(5Z,11Z,14Z)-O(8,9)); PA(14:1(9Z)/20:3(5Z,8Z,11Z)); PA(14:1(9Z)/20:3(5Z,8Z,11Z)-O(14R,15S)); PA(14:1(9Z)/20:3(5Z,8Z,14Z)-O(11S,12R)); PA(14:1(9Z)/20:3(6,8,11)-OH(5)); PA(14:1(9Z)/20:3(8Z,11Z,14Z)); PA(14:1(9Z)/20:3(8Z,11Z,14Z)-2OH(5,6)); PA(14:1(9Z)/20:3(8Z,11Z,14Z)-O(5,6)); PA(14:1(9Z)/20:4(5E,8Z,12Z,14Z)-OH(11R)); PA(14:1(9Z)/20:4(5Z,7E,11Z,14Z)-OH(9)); PA(14:1(9Z)/20:4(5Z,8Z,10E,14Z)-OH(12S)); PA(14:1(9Z)/20:4(5Z,8Z,11Z,13E)+=O(15)); PA(14:1(9Z)/20:4(5Z,8Z,11Z,13E)-OH(15S)); PA(14:1(9Z)/20:4(5Z,8Z,11Z,14Z)); PA(14:1(9Z)/20:4(5Z,8Z,11Z,14Z)-OH(16R)); PA(14:1(9Z)/20:4(5Z,8Z,11Z,14Z)-OH(17)); PA(14:1(9Z)/20:4(5Z,8Z,11Z,14Z)-OH(18R)); PA(14:1(9Z)/20:4(5Z,8Z,11Z,14Z)-OH(19S)); PA(14:1(9Z)/20:4(5Z,8Z,11Z,14Z)-OH(20)); PA(14:1(9Z)/20:4(6E,8Z,11Z,13E)-2OH(5S,15S)); PA(14:1(9Z)/20:4(6E,8Z,11Z,14Z)+=O(5)); PA(14:1(9Z)/20:4(6E,8Z,11Z,14Z)-OH(5S)); PA(14:1(9Z)/20:4(6Z,8E,10E,14Z)-2OH(5S,12R)); PA(14:1(9Z)/20:4(7E,9E,11Z,13E)-3OH(5S,6R,15S)); PA(14:1(9Z)/20:4(8Z,11Z,14Z,17Z)); PA(14:1(9Z)/20:4(8Z,11Z,14Z,17Z)-2OH(5S,6R)); PA(14:1(9Z)/20:5(5Z,8Z,10E,14Z,17Z)-OH(12)); PA(14:1(9Z)/20:5(5Z,8Z,11Z,14Z,16E)-OH(18)); PA(14:1(9Z)/20:5(5Z,8Z,11Z,14Z,16E)-OH(18R)); PA(14:1(9Z)/20:5(5Z,8Z,11Z,14Z,17Z)); PA(14:1(9Z)/20:5(6E,8Z,11Z,14Z,17Z)-OH(5)); PA(14:1(9Z)/20:5(7Z,9Z,11E,13E,17Z)-3OH(5,6,15)); PA(14:1(9Z)/22:1(13Z)); PA(14:1(9Z)/22:2(13Z,16Z)); PA(14:1(9Z)/22:4(7Z,10Z,13Z,16Z)); PA(14:1(9Z)/22:5(4Z,7Z,10Z,13Z,16Z)); PA(14:1(9Z)/22:5(4Z,7Z,10Z,13Z,19Z)-O(16,17)); PA(14:1(9Z)/22:5(7Z,10Z,13Z,16Z,19Z)); PA(14:1(9Z)/22:6(4Z,7Z,10Z,12E,16Z,19Z)-OH(14)); PA(14:1(9Z)/22:6(4Z,7Z,10Z,13E,15E,19Z)-OH(17)); PA(14:1(9Z)/22:6(4Z,7Z,10Z,13Z,16Z,19Z)); PA(14:1(9Z)/22:6(4Z,7Z,11E,13Z,15E,19Z)-2OH(10S,17)); PA(14:1(9Z)/22:6(4Z,8Z,10Z,13Z,16Z,19Z)-OH(7)); PA(14:1(9Z)/22:6(5Z,7Z,10Z,13Z,16Z,19Z)-OH(4)); PA(14:1(9Z)/22:6(5Z,8E,10Z,13Z,15E,19Z)-2OH(7S, 17S)); PA(14:1(9Z)/24:0); PA(14:1(9Z)/24:1(15Z)); PA(14:1(9Z)/5-iso PGF2VI); PA(14:1(9Z)/6 keto-PGF1alpha); PA(14:1(9Z)/LTE4); PA(14:1(9Z)/PGD1); PA(14:1(9Z)/PGD2); PA(14:1(9Z)/PGE1); PA(14:1(9Z)/PGE2); PA(14:1(9Z)/PGF1alpha); PA(14:1(9Z)/PGF2alpha); PA(14:1(9Z)/PGJ2); PA(14:1(9Z)/TXB2); PA(15:0/14:0); PA(15:0/14:1(9Z)); PA(15:0/18:0); PA(15:0/18:1(12Z)-2OH(9,10)); PA(15:0/18:1(12Z)-O(9S,10R)); PA(15:0/18:1(9Z)-O(12,13)); PA(15:0/18:2(10E,12Z)+=O(9)); PA(15:0/18:2(9Z,11E)+=O(13)); PA(15:0/18:2(9Z,12Z)); PA(15:0/18:3(10,12,15)-OH(9)); PA(15:0/18:3(6Z,9Z,12Z)); PA(15:0/18:3(9,11,15)-OH(13)); PA(15:0/18:3(9Z,12Z,15Z)); PA(15:0/18:4(6Z,9Z,12Z,15Z)); PA(15:0/20:0); PA(15:0/20:2(11Z,14Z)); PA(15:0/20:3(5Z,11Z,14Z)-O(8,9)); PA(15:0/20:3(5Z,8Z,11Z)); PA(15:0/20:3(5Z,8Z,11Z)-O(14R,15S)); PA(15:0/20:3(5Z,8Z,14Z)-O(11S,12R)); PA(15:0/20:3(6,8,11)-OH(5)); PA(15:0/20:3(8Z,11Z,14Z)); PA(15:0/20:3(8Z,11Z,14Z)-2OH(5,6)); PA(15:0/20:3(8Z,11Z,14Z)-O(5,6)); PA(15:0/20:4(5E,8Z,12Z,14Z)-OH(11R)); PA(15:0/20:4(5Z,7E,11Z,14Z)-OH(9)); PA(15:0/20:4(5Z,8Z,10E,14Z)-OH(12S)); PA(15:0/20:4(5Z,8Z,11Z,13E)+=O(15)); PA(15:0/20:4(5Z,8Z,11Z,13E)-OH(15S)); PA(15:0/20:4(5Z,8Z,11Z,14Z)); PA(15:0/20:4(5Z,8Z,11Z,14Z)-OH(16R)); PA(15:0/20:4(5Z,8Z,11Z,14Z)-OH(17)); PA(15:0/20:4(5Z,8Z,11Z,14Z)-OH(18R)); PA(15:0/20:4(5Z,8Z,11Z,14Z)-OH(19S)); PA(15:0/20:4(5Z,8Z,11Z,14Z)-OH(20)); PA(15:0/20:4(6E,8Z,11Z,13E)-2OH(5S,15S)); PA(15:0/20:4(6E,8Z,11Z,14Z)+=O(5)); PA(15:0/20:4(6E,8Z,11Z,14Z)-OH(5S)); PA(15:0/20:4(6Z,8E,10E,14Z)-2OH(5S,12R)); PA(15:0/20:4(7E,9E,11Z,13E)-3OH(5S,6R,15S)); PA(15:0/20:4(8Z,11Z,14Z,17Z)); PA(15:0/20:4(8Z,11Z,14Z,17Z)-2OH(5S,6R)); PA(15:0/20:5(5Z,8Z,10E,14Z,17Z)-OH(12)); PA(15:0/20:5(5Z,8Z,11Z,14Z,16E)-OH(18)); PA(15:0/20:5(5Z,8Z,11Z,14Z,16E)-OH(18R)); PA(15:0/20:5(5Z,8Z,11Z,14Z,17Z)); PA(15:0/20:5(6E,8Z,11Z,14Z,17Z)-OH(5)); PA(15:0/20:5(7Z,9Z,11E,13E,17Z)-3OH(5,6,15)); PA(15:0/22:0); PA(15:0/22:1(13Z)); PA(15:0/22:2(13Z,16Z)); PA(15:0/22:4(7Z,10Z,13Z,16Z)); PA(15:0/22:5(4Z,7Z,10Z,13Z,16Z)); PA(15:0/22:5(4Z,7Z,10Z,13Z,19Z)-O(16,17)); PA(15:0/22:5(7Z,10Z,13Z,16Z,19Z)); PA(15:0/22:6(4Z,7Z,10Z,12E,16Z,19Z)-OH(14)); PA(15:0/22:6(4Z,7Z,10Z,13E,15E,19Z)-OH(17)); PA(15:0/22:6(4Z,7Z,10Z,13Z,16Z,19Z)); PA(15:0/22:6(4Z,7Z,11E,13Z,15E,19Z)-2OH(10S,17)); PA(15:0/22:6(4Z,8Z,10Z,13Z,16Z,19Z)-OH(7)); PA(15:0/22:6(5Z,7Z,10Z,13Z,16Z,19Z)-OH(4)); PA(15:0/22:6(5Z,8E,10Z,13Z,15E,19Z)-2OH(7S, 17S)); PA(15:0/24:0); PA(15:0/24:1(15Z)); PA(15:0/5-iso PGF2VI); PA(15:0/6 keto-PGF1alpha); PA(15:0/LTE4); PA(15:0/PGD1); PA(15:0/PGD2); PA(15:0/PGE1); PA(15:0/PGE2); PA(15:0/PGF1alpha); PA(15:0/PGF2alpha); PA(15:0/PGJ2); PA(15:0/TXB2); PA(16:0/14:0); PA(16:0/14:1(9Z)); PA(16:0/15:0); PA(16:0/18:1(12Z)-2OH(9,10)); PA(16:0/18:1(12Z)-O(9S,10R)); PA(16:0/18:1(9Z)-O(12,13)); PA(16:0/18:2(10E,12Z)+=O(9)); PA(16:0/18:2(9Z,11E)+=O(13)); PA(16:0/18:3(10,12,15)-OH(9)); PA(16:0/18:3(6Z,9Z,12Z)); PA(16:0/18:3(9,11,15)-OH(13)); PA(16:0/18:3(9Z,12Z,15Z)); PA(16:0/18:4(6Z,9Z,12Z,15Z)); PA(16:0/20:0); PA(16:0/20:2(11Z,14Z)); PA(16:0/20:3(5Z,11Z,14Z)-O(8,9)); PA(16:0/20:3(5Z,8Z,11Z)); PA(16:0/20:3(5Z,8Z,11Z)-O(14R,15S)); PA(16:0/20:3(5Z,8Z,14Z)-O(11S,12R)); PA(16:0/20:3(6,8,11)-OH(5)); PA(16:0/20:3(8Z,11Z,14Z)); PA(16:0/20:3(8Z,11Z,14Z)-2OH(5,6)); PA(16:0/20:3(8Z,11Z,14Z)-O(5,6)); PA(16:0/20:4(5E,8Z,12Z,14Z)-OH(11R)); PA(16:0/20:4(5Z,7E,11Z,14Z)-OH(9)); PA(16:0/20:4(5Z,8Z,10E,14Z)-OH(12S)); PA(16:0/20:4(5Z,8Z,11Z,13E)+=O(15)); PA(16:0/20:4(5Z,8Z,11Z,13E)-OH(15S)); PA(16:0/20:4(5Z,8Z,11Z,14Z)); PA(16:0/20:4(5Z,8Z,11Z,14Z)-OH(16R)); PA(16:0/20:4(5Z,8Z,11Z,14Z)-OH(17)); PA(16:0/20:4(5Z,8Z,11Z,14Z)-OH(18R)); PA(16:0/20:4(5Z,8Z,11Z,14Z)-OH(19S)); PA(16:0/20:4(5Z,8Z,11Z,14Z)-OH(20)); PA(16:0/20:4(6E,8Z,11Z,13E)-2OH(5S,15S)); PA(16:0/20:4(6E,8Z,11Z,14Z)+=O(5)); PA(16:0/20:4(6E,8Z,11Z,14Z)-OH(5S)); PA(16:0/20:4(6Z,8E,10E,14Z)-2OH(5S,12R)); PA(16:0/20:4(7E,9E,11Z,13E)-3OH(5S,6R,15S)); PA(16:0/20:4(8Z,11Z,14Z,17Z)); PA(16:0/20:4(8Z,11Z,14Z,17Z)-2OH(5S,6R)); PA(16:0/20:5(5Z,8Z,10E,14Z,17Z)-OH(12)); PA(16:0/20:5(5Z,8Z,11Z,14Z,16E)-OH(18)); PA(16:0/20:5(5Z,8Z,11Z,14Z,16E)-OH(18R)); PA(16:0/20:5(5Z,8Z,11Z,14Z,17Z)); PA(16:0/20:5(6E,8Z,11Z,14Z,17Z)-OH(5)); PA(16:0/20:5(7Z,9Z,11E,13E,17Z)-3OH(5,6,15)); PA(16:0/22:0); PA(16:0/22:1(13Z)); PA(16:0/22:2(13Z,16Z)); PA(16:0/22:4(7Z,10Z,13Z,16Z)); PA(16:0/22:5(4Z,7Z,10Z,13Z,16Z)); PA(16:0/22:5(4Z,7Z,10Z,13Z,19Z)-O(16,17)); PA(16:0/22:5(7Z,10Z,13Z,16Z,19Z)); PA(16:0/22:6(4Z,7Z,10Z,12E,16Z,19Z)-OH(14)); PA(16:0/22:6(4Z,7Z,10Z,13E,15E,19Z)-OH(17)); PA(16:0/22:6(4Z,7Z,10Z,13Z,16Z,19Z)); PA(16:0/22:6(4Z,7Z,11E,13Z,15E,19Z)-2OH(10S,17)); PA(16:0/22:6(4Z,8Z,10Z,13Z,16Z,19Z)-OH(7)); PA(16:0/22:6(5Z,7Z,10Z,13Z,16Z,19Z)-OH(4)); PA(16:0/22:6(5Z,8E,10Z,13Z,15E,19Z)-2OH(7S, 17S)); PA(16:0/24:0); PA(16:0/24:1(15Z)); PA(16:0/5-iso PGF2VI); PA(16:0/6 keto-PGF1alpha); PA(16:0/LTE4); PA(16:0/PGD1); PA(16:0/PGD2); PA(16:0/PGE1); PA(16:0/PGE2); PA(16:0/PGF1alpha); PA(16:0/PGF2alpha); PA(16:0/PGJ2); PA(16:0/TXB2); PA(16:1(9Z)/14:0); PA(16:1(9Z)/14:1(9Z)); PA(16:1(9Z)/15:0); PA(16:1(9Z)/16:0); PA(16:1(9Z)/18:1(12Z)-2OH(9,10)); PA(16:1(9Z)/18:1(12Z)-O(9S,10R)); PA(16:1(9Z)/18:1(9Z)-O(12,13)); PA(16:1(9Z)/18:2(10E,12Z)+=O(9)); PA(16:1(9Z)/18:2(9Z,11E)+=O(13)); PA(16:1(9Z)/18:2(9Z,12Z)); PA(16:1(9Z)/18:3(10,12,15)-OH(9)); PA(16:1(9Z)/18:3(6Z,9Z,12Z)); PA(16:1(9Z)/18:3(9,11,15)-OH(13)); PA(16:1(9Z)/18:3(9Z,12Z,15Z)); PA(16:1(9Z)/18:4(6Z,9Z,12Z,15Z)); PA(16:1(9Z)/20:2(11Z,14Z)); PA(16:1(9Z)/20:3(5Z,11Z,14Z)-O(8,9)); PA(16:1(9Z)/20:3(5Z,8Z,11Z)); PA(16:1(9Z)/20:3(5Z,8Z,11Z)-O(14R,15S)); PA(16:1(9Z)/20:3(5Z,8Z,14Z)-O(11S,12R)); PA(16:1(9Z)/20:3(6,8,11)-OH(5)); PA(16:1(9Z)/20:3(8Z,11Z,14Z)); PA(16:1(9Z)/20:3(8Z,11Z,14Z)-2OH(5,6)); PA(16:1(9Z)/20:3(8Z,11Z,14Z)-O(5,6)); PA(16:1(9Z)/20:4(5E,8Z,12Z,14Z)-OH(11R)); PA(16:1(9Z)/20:4(5Z,7E,11Z,14Z)-OH(9)); PA(16:1(9Z)/20:4(5Z,8Z,10E,14Z)-OH(12S)); PA(16:1(9Z)/20:4(5Z,8Z,11Z,13E)+=O(15)); PA(16:1(9Z)/20:4(5Z,8Z,11Z,13E)-OH(15S)); PA(16:1(9Z)/20:4(5Z,8Z,11Z,14Z)); PA(16:1(9Z)/20:4(5Z,8Z,11Z,14Z)-OH(16R)); PA(16:1(9Z)/20:4(5Z,8Z,11Z,14Z)-OH(17)); PA(16:1(9Z)/20:4(5Z,8Z,11Z,14Z)-OH(18R)); PA(16:1(9Z)/20:4(5Z,8Z,11Z,14Z)-OH(19S)); PA(16:1(9Z)/20:4(5Z,8Z,11Z,14Z)-OH(20)); PA(16:1(9Z)/20:4(6E,8Z,11Z,13E)-2OH(5S,15S)); PA(16:1(9Z)/20:4(6E,8Z,11Z,14Z)+=O(5)); PA(16:1(9Z)/20:4(6E,8Z,11Z,14Z)-OH(5S)); PA(16:1(9Z)/20:4(6Z,8E,10E,14Z)-2OH(5S,12R)); PA(16:1(9Z)/20:4(7E,9E,11Z,13E)-3OH(5S,6R,15S)); PA(16:1(9Z)/20:4(8Z,11Z,14Z,17Z)); PA(16:1(9Z)/20:4(8Z,11Z,14Z,17Z)-2OH(5S,6R)); PA(16:1(9Z)/20:5(5Z,8Z,10E,14Z,17Z)-OH(12)); PA(16:1(9Z)/20:5(5Z,8Z,11Z,14Z,16E)-OH(18)); PA(16:1(9Z)/20:5(5Z,8Z,11Z,14Z,16E)-OH(18R)); PA(16:1(9Z)/20:5(5Z,8Z,11Z,14Z,17Z)); PA(16:1(9Z)/20:5(6E,8Z,11Z,14Z,17Z)-OH(5)); PA(16:1(9Z)/20:5(7Z,9Z,11E,13E,17Z)-3OH(5,6,15)); PA(16:1(9Z)/22:0); PA(16:1(9Z)/22:1(13Z)); PA(16:1(9Z)/22:2(13Z,16Z)); PA(16:1(9Z)/22:4(7Z,10Z,13Z,16Z)); PA(16:1(9Z)/22:5(4Z,7Z,10Z,13Z,16Z)); PA(16:1(9Z)/22:5(4Z,7Z,10Z,13Z,19Z)-O(16,17)); PA(16:1(9Z)/22:5(7Z,10Z,13Z,16Z,19Z)); PA(16:1(9Z)/22:6(4Z,7Z,10Z,12E,16Z,19Z)-OH(14)); PA(16:1(9Z)/22:6(4Z,7Z,10Z,13E,15E,19Z)-OH(17)); PA(16:1(9Z)/22:6(4Z,7Z,10Z,13Z,16Z,19Z)); PA(16:1(9Z)/22:6(4Z,7Z,11E,13Z,15E,19Z)-2OH(10S,17)); PA(16:1(9Z)/22:6(4Z,8Z,10Z,13Z,16Z,19Z)-OH(7)); PA(16:1(9Z)/22:6(5Z,7Z,10Z,13Z,16Z,19Z)-OH(4)); PA(16:1(9Z)/22:6(5Z,8E,10Z,13Z,15E,19Z)-2OH(7S, 17S)); PA(16:1(9Z)/24:0); PA(16:1(9Z)/24:1(15Z)); PA(16:1(9Z)/5-iso PGF2VI); PA(16:1(9Z)/6 keto-PGF1alpha); PA(16:1(9Z)/LTE4); PA(16:1(9Z)/PGD1); PA(16:1(9Z)/PGD2); PA(16:1(9Z)/PGE1); PA(16:1(9Z)/PGE2); PA(16:1(9Z)/PGF1alpha); PA(16:1(9Z)/PGF2alpha); PA(16:1(9Z)/PGJ2); PA(16:1(9Z)/TXB2); PA(17:0/18:1(12Z)-2OH(9,10)); PA(17:0/18:1(12Z)-O(9S,10R)); PA(17:0/18:1(9Z)-O(12,13)); PA(17:0/18:2(10E,12Z)+=O(9)); PA(17:0/18:2(9Z,11E)+=O(13)); PA(17:0/18:3(10,12,15)-OH(9)); PA(17:0/18:3(9,11,15)-OH(13)); PA(17:0/20:3(5Z,11Z,14Z)-O(8,9)); PA(17:0/20:3(5Z,8Z,11Z)-O(14R,15S)); PA(17:0/20:3(5Z,8Z,14Z)-O(11S,12R)); PA(17:0/20:3(6,8,11)-OH(5)); PA(17:0/20:3(8Z,11Z,14Z)-2OH(5,6)); PA(17:0/20:3(8Z,11Z,14Z)-O(5,6)); PA(17:0/20:4(5E,8Z,12Z,14Z)-OH(11R)); PA(17:0/20:4(5Z,7E,11Z,14Z)-OH(9)); PA(17:0/20:4(5Z,8Z,10E,14Z)-OH(12S)); PA(17:0/20:4(5Z,8Z,11Z,13E)+=O(15)); PA(17:0/20:4(5Z,8Z,11Z,13E)-OH(15S)); PA(17:0/20:4(5Z,8Z,11Z,14Z)-OH(16R)); PA(17:0/20:4(5Z,8Z,11Z,14Z)-OH(17)); PA(17:0/20:4(5Z,8Z,11Z,14Z)-OH(18R)); PA(17:0/20:4(5Z,8Z,11Z,14Z)-OH(19S)); PA(17:0/20:4(5Z,8Z,11Z,14Z)-OH(20)); PA(17:0/20:4(6E,8Z,11Z,13E)-2OH(5S,15S)); PA(17:0/20:4(6E,8Z,11Z,14Z)+=O(5)); PA(17:0/20:4(6E,8Z,11Z,14Z)-OH(5S)); PA(17:0/20:4(6Z,8E,10E,14Z)-2OH(5S,12R)); PA(17:0/20:4(7E,9E,11Z,13E)-3OH(5S,6R,15S)); PA(17:0/20:4(8Z,11Z,14Z,17Z)-2OH(5S,6R)); PA(17:0/20:5(5Z,8Z,10E,14Z,17Z)-OH(12)); PA(17:0/20:5(5Z,8Z,11Z,14Z,16E)-OH(18)); PA(17:0/20:5(5Z,8Z,11Z,14Z,16E)-OH(18R)); PA(17:0/20:5(6E,8Z,11Z,14Z,17Z)-OH(5)); PA(17:0/20:5(7Z,9Z,11E,13E,17Z)-3OH(5,6,15)); PA(17:0/22:5(4Z,7Z,10Z,13Z,19Z)-O(16,17)); PA(17:0/22:6(4Z,7Z,10Z,12E,16Z,19Z)-OH(14)); PA(17:0/22:6(4Z,7Z,10Z,13E,15E,19Z)-OH(17)); PA(17:0/22:6(4Z,7Z,11E,13Z,15E,19Z)-2OH(10S,17)); PA(17:0/22:6(4Z,8Z,10Z,13Z,16Z,19Z)-OH(7)); PA(17:0/22:6(5Z,7Z,10Z,13Z,16Z,19Z)-OH(4)); PA(17:0/22:6(5Z,8E,10Z,13Z,15E,19Z)-2OH(7S, 17S)); PA(17:0/5-iso PGF2VI); PA(17:0/6 keto-PGF1alpha); PA(17:0/LTE4); PA(17:0/PGD1); PA(17:0/PGD2); PA(17:0/PGE1); PA(17:0/PGE2); PA(17:0/PGF1alpha); PA(17:0/PGF2alpha); PA(17:0/PGJ2); PA(17:0/TXB2); PA(18:0/14:0); PA(18:0/14:1(9Z)); PA(18:0/15:0); PA(18:0/16:0); PA(18:0/16:1(9Z)); PA(18:0/18:1(12Z)-2OH(9,10)); PA(18:0/18:1(12Z)-O(9S,10R)); PA(18:0/18:1(9Z)-O(12,13)); PA(18:0/18:2(10E,12Z)+=O(9)); PA(18:0/18:2(9Z,11E)+=O(13)); PA(18:0/18:3(10,12,15)-OH(9)); PA(18:0/18:3(6Z,9Z,12Z)); PA(18:0/18:3(9,11,15)-OH(13)); PA(18:0/18:3(9Z,12Z,15Z)); PA(18:0/18:4(6Z,9Z,12Z,15Z)); PA(18:0/20:0); PA(18:0/20:1(11Z)); PA(18:0/20:2(11Z,14Z)); PA(18:0/20:3(5Z,11Z,14Z)-O(8,9)); PA(18:0/20:3(5Z,8Z,11Z)); PA(18:0/20:3(5Z,8Z,11Z)-O(14R,15S)); PA(18:0/20:3(5Z,8Z,14Z)-O(11S,12R)); PA(18:0/20:3(6,8,11)-OH(5)); PA(18:0/20:3(8Z,11Z,14Z)); PA(18:0/20:3(8Z,11Z,14Z)-2OH(5,6)); PA(18:0/20:3(8Z,11Z,14Z)-O(5,6)); PA(18:0/20:4(5E,8Z,12Z,14Z)-OH(11R)); PA(18:0/20:4(5Z,7E,11Z,14Z)-OH(9)); PA(18:0/20:4(5Z,8Z,10E,14Z)-OH(12S)); PA(18:0/20:4(5Z,8Z,11Z,13E)+=O(15)); PA(18:0/20:4(5Z,8Z,11Z,13E)-OH(15S)); PA(18:0/20:4(5Z,8Z,11Z,14Z)); PA(18:0/20:4(5Z,8Z,11Z,14Z)-OH(16R)); PA(18:0/20:4(5Z,8Z,11Z,14Z)-OH(17)); PA(18:0/20:4(5Z,8Z,11Z,14Z)-OH(18R)); PA(18:0/20:4(5Z,8Z,11Z,14Z)-OH(19S)); PA(18:0/20:4(5Z,8Z,11Z,14Z)-OH(20)); PA(18:0/20:4(6E,8Z,11Z,13E)-2OH(5S,15S)); PA(18:0/20:4(6E,8Z,11Z,14Z)+=O(5)); PA(18:0/20:4(6E,8Z,11Z,14Z)-OH(5S)); PA(18:0/20:4(6Z,8E,10E,14Z)-2OH(5S,12R)); PA(18:0/20:4(7E,9E,11Z,13E)-3OH(5S,6R,15S)); PA(18:0/20:4(8Z,11Z,14Z,17Z)); PA(18:0/20:4(8Z,11Z,14Z,17Z)-2OH(5S,6R)); PA(18:0/20:5(5Z,8Z,10E,14Z,17Z)-OH(12)); PA(18:0/20:5(5Z,8Z,11Z,14Z,16E)-OH(18)); PA(18:0/20:5(5Z,8Z,11Z,14Z,16E)-OH(18R)); PA(18:0/20:5(5Z,8Z,11Z,14Z,17Z)); PA(18:0/20:5(6E,8Z,11Z,14Z,17Z)-OH(5)); PA(18:0/20:5(7Z,9Z,11E,13E,17Z)-3OH(5,6,15)); PA(18:0/22:0); PA(18:0/22:1(13Z)); PA(18:0/22:2(13Z,16Z)); PA(18:0/22:4(7Z,10Z,13Z,16Z)); PA(18:0/22:5(4Z,7Z,10Z,13Z,16Z)); PA(18:0/22:5(4Z,7Z,10Z,13Z,19Z)-O(16,17)); PA(18:0/22:5(7Z,10Z,13Z,16Z,19Z)); PA(18:0/22:6(4Z,7Z,10Z,12E,16Z,19Z)-OH(14)); PA(18:0/22:6(4Z,7Z,10Z,13E,15E,19Z)-OH(17)); PA(18:0/22:6(4Z,7Z,10Z,13Z,16Z,19Z)); PA(18:0/22:6(4Z,7Z,11E,13Z,15E,19Z)-2OH(10S,17)); PA(18:0/22:6(4Z,8Z,10Z,13Z,16Z,19Z)-OH(7)); PA(18:0/22:6(5Z,7Z,10Z,13Z,16Z,19Z)-OH(4)); PA(18:0/22:6(5Z,8E,10Z,13Z,15E,19Z)-2OH(7S, 17S)); PA(18:0/24:0); PA(18:0/24:1(15Z)); PA(18:0/5-iso PGF2VI); PA(18:0/6 keto-PGF1alpha); PA(18:0/LTE4); PA(18:0/PGD1); PA(18:0/PGD2); PA(18:0/PGE1); PA(18:0/PGE2); PA(18:0/PGF1alpha); PA(18:0/PGF2alpha); PA(18:0/PGJ2); PA(18:0/TXB2); PA(18:1(11Z)/14:0); PA(18:1(11Z)/14:1(9Z)); PA(18:1(11Z)/15:0); PA(18:1(11Z)/16:0); PA(18:1(11Z)/16:1(9Z)); PA(18:1(11Z)/18:0); PA(18:1(11Z)/18:1(12Z)-2OH(9,10)); PA(18:1(11Z)/18:1(12Z)-O(9S,10R)); PA(18:1(11Z)/18:1(9Z)-O(12,13)); PA(18:1(11Z)/18:2(10E,12Z)+=O(9)); PA(18:1(11Z)/18:2(9Z,11E)+=O(13)); PA(18:1(11Z)/18:2(9Z,12Z)); PA(18:1(11Z)/18:3(10,12,15)-OH(9)); PA(18:1(11Z)/18:3(6Z,9Z,12Z)); PA(18:1(11Z)/18:3(9,11,15)-OH(13)); PA(18:1(11Z)/18:3(9Z,12Z,15Z)); PA(18:1(11Z)/18:4(6Z,9Z,12Z,15Z)); PA(18:1(11Z)/20:0); PA(18:1(11Z)/20:1(11Z)); PA(18:1(11Z)/20:2(11Z,14Z)); PA(18:1(11Z)/20:3(5Z,11Z,14Z)-O(8,9)); PA(18:1(11Z)/20:3(5Z,8Z,11Z)); PA(18:1(11Z)/20:3(5Z,8Z,11Z)-O(14R,15S)); PA(18:1(11Z)/20:3(5Z,8Z,14Z)-O(11S,12R)); PA(18:1(11Z)/20:3(6,8,11)-OH(5)); PA(18:1(11Z)/20:3(8Z,11Z,14Z)); PA(18:1(11Z)/20:3(8Z,11Z,14Z)-2OH(5,6)); PA(18:1(11Z)/20:3(8Z,11Z,14Z)-O(5,6)); PA(18:1(11Z)/20:4(5E,8Z,12Z,14Z)-OH(11R)); PA(18:1(11Z)/20:4(5Z,7E,11Z,14Z)-OH(9)); PA(18:1(11Z)/20:4(5Z,8Z,10E,14Z)-OH(12S)); PA(18:1(11Z)/20:4(5Z,8Z,11Z,13E)+=O(15)); PA(18:1(11Z)/20:4(5Z,8Z,11Z,13E)-OH(15S)); PA(18:1(11Z)/20:4(5Z,8Z,11Z,14Z)); PA(18:1(11Z)/20:4(5Z,8Z,11Z,14Z)-OH(16R)); PA(18:1(11Z)/20:4(5Z,8Z,11Z,14Z)-OH(17)); PA(18:1(11Z)/20:4(5Z,8Z,11Z,14Z)-OH(18R)); PA(18:1(11Z)/20:4(5Z,8Z,11Z,14Z)-OH(19S)); PA(18:1(11Z)/20:4(5Z,8Z,11Z,14Z)-OH(20)); PA(18:1(11Z)/20:4(6E,8Z,11Z,13E)-2OH(5S,15S)); PA(18:1(11Z)/20:4(6E,8Z,11Z,14Z)+=O(5)); PA(18:1(11Z)/20:4(6E,8Z,11Z,14Z)-OH(5S)); PA(18:1(11Z)/20:4(6Z,8E,10E,14Z)-2OH(5S,12R)); PA(18:1(11Z)/20:4(7E,9E,11Z,13E)-3OH(5S,6R,15S)); PA(18:1(11Z)/20:4(8Z,11Z,14Z,17Z)); PA(18:1(11Z)/20:4(8Z,11Z,14Z,17Z)-2OH(5S,6R)); PA(18:1(11Z)/20:5(5Z,8Z,10E,14Z,17Z)-OH(12)); PA(18:1(11Z)/20:5(5Z,8Z,11Z,14Z,16E)-OH(18)); PA(18:1(11Z)/20:5(5Z,8Z,11Z,14Z,16E)-OH(18R)); PA(18:1(11Z)/20:5(5Z,8Z,11Z,14Z,17Z)); PA(18:1(11Z)/20:5(6E,8Z,11Z,14Z,17Z)-OH(5)); PA(18:1(11Z)/20:5(7Z,9Z,11E,13E,17Z)-3OH(5,6,15)); PA(18:1(11Z)/22:0); PA(18:1(11Z)/22:1(13Z)); PA(18:1(11Z)/22:2(13Z,16Z)); PA(18:1(11Z)/22:4(7Z,10Z,13Z,16Z)); PA(18:1(11Z)/22:5(4Z,7Z,10Z,13Z,16Z)); PA(18:1(11Z)/22:5(4Z,7Z,10Z,13Z,19Z)-O(16,17)); PA(18:1(11Z)/22:5(7Z,10Z,13Z,16Z,19Z)); PA(18:1(11Z)/22:6(4Z,7Z,10Z,12E,16Z,19Z)-OH(14)); PA(18:1(11Z)/22:6(4Z,7Z,10Z,13E,15E,19Z)-OH(17)); PA(18:1(11Z)/22:6(4Z,7Z,10Z,13Z,16Z,19Z)); PA(18:1(11Z)/22:6(4Z,7Z,11E,13Z,15E,19Z)-2OH(10S,17)); PA(18:1(11Z)/22:6(4Z,8Z,10Z,13Z,16Z,19Z)-OH(7)); PA(18:1(11Z)/22:6(5Z,7Z,10Z,13Z,16Z,19Z)-OH(4)); PA(18:1(11Z)/22:6(5Z,8E,10Z,13Z,15E,19Z)-2OH(7S, 17S)); PA(18:1(11Z)/24:0); PA(18:1(11Z)/24:1(15Z)); PA(18:1(11Z)/5-iso PGF2VI); PA(18:1(11Z)/6 keto-PGF1alpha); PA(18:1(11Z)/LTE4); PA(18:1(11Z)/PGD1); PA(18:1(11Z)/PGD2); PA(18:1(11Z)/PGE1); PA(18:1(11Z)/PGE2); PA(18:1(11Z)/PGF1alpha); PA(18:1(11Z)/PGF2alpha); PA(18:1(11Z)/PGJ2); PA(18:1(11Z)/TXB2); PA(18:1(12Z)-2OH(9,10)/10:0); PA(18:1(12Z)-2OH(9,10)/12:0); PA(18:1(12Z)-2OH(9,10)/13:0); PA(18:1(12Z)-2OH(9,10)/14:0); PA(18:1(12Z)-2OH(9,10)/14:1(9Z)); PA(18:1(12Z)-2OH(9,10)/15:0); PA(18:1(12Z)-2OH(9,10)/16:0); PA(18:1(12Z)-2OH(9,10)/16:1(9Z)); PA(18:1(12Z)-2OH(9,10)/17:0); PA(18:1(12Z)-2OH(9,10)/18:0); PA(18:1(12Z)-2OH(9,10)/18:1(11Z)); PA(18:1(12Z)-2OH(9,10)/18:1(9Z)); PA(18:1(12Z)-2OH(9,10)/18:2(9Z,11Z)); PA(18:1(12Z)-2OH(9,10)/18:2(9Z,12Z)); PA(18:1(12Z)-2OH(9,10)/18:3(6Z,9Z,12Z)); PA(18:1(12Z)-2OH(9,10)/18:3(9Z,12Z,15Z)); PA(18:1(12Z)-2OH(9,10)/18:4(6Z,9Z,12Z,15Z))

Protein: Phospholipase D1 variant (UniProt Q59EA4, HMDBP09354) (part 11 of 21)